A KEGG organism pathway
Organism: Lactococcus garvieae ATCC 49156 (Prokaryotes > Bacteria > Bacilli > Lactococcus)
Genes are placed on KEGG's reference pathway by orthology. The organism may not use every step.

Reaction sequence 1:
Step 1: Pyruvate + Thiamin diphosphate => 2-(alpha-Hydroxyethyl)thiamine diphosphate. Pyruvate + Thiamin diphosphate <=> 2-(alpha-Hydroxyethyl)thiamine diphosphate + CO2 (R00014, EC 1.2.4.1, 2.2.1.6). Catalysed by pyruvate dehydrogenase E1 component subunit alpha: LCGT_0032; pyruvate dehydrogenase E1 component subunit beta: LCGT_0031; acetolactate synthase I/II/III large subunit: LCGT_1004.
Step 2: 2-(alpha-Hydroxyethyl)thiamine diphosphate + Enzyme N6-(lipoyl)lysine <=> [Dihydrolipoyllysine-residue acetyltransferase] S-acetyldihydrolipoyllysine + Thiamin diphosphate (R03270, EC 1.2.4.1). Catalysed by pyruvate dehydrogenase E1 component subunit alpha: LCGT_0032; pyruvate dehydrogenase E1 component subunit beta: LCGT_0031.
Step 3: [Dihydrolipoyllysine-residue acetyltransferase] S-acetyldihydrolipoyllysine => Acetyl-CoA + Enzyme N6-(dihydrolipoyl)lysine. Acetyl-CoA + Enzyme N6-(dihydrolipoyl)lysine <=> CoA + [Dihydrolipoyllysine-residue acetyltransferase] S-acetyldihydrolipoyllysine (R02569, EC 2.3.1.12). Catalysed by pyruvate dehydrogenase E2 component (dihydrolipoyllysine-residue acetyltransferase): LCGT_0030.
* Alternative to steps 1-3: Pyruvate => Acetyl-CoA. Pyruvate + CoA + NAD+ <=> Acetyl-CoA + CO2 + NADH + H+ (R00209, EC 1.2.1.104). Catalysed by pyruvate dehydrogenase E1 component subunit alpha: LCGT_0032; pyruvate dehydrogenase E1 component subunit beta: LCGT_0031; dihydrolipoyl dehydrogenase: LCGT_0029; pyruvate dehydrogenase E2 component (dihydrolipoyllysine-residue acetyltransferase): LCGT_0030. Alternatively: 2 Reduced ferredoxin + Acetyl-CoA + CO2 + 2 H+ <=> 2 Oxidized ferredoxin + Pyruvate + CoA (R01196, EC 1.2.7.1). Catalysed by pyruvate-ferredoxin/flavodoxin oxidoreductase: LCGT_0303. Alternatively: Pyruvate + CoA + Oxidized flavodoxin <=> Acetyl-CoA + CO2 + Reduced flavodoxin (R10866, EC 1.2.8.1). Catalysed by pyruvate-ferredoxin/flavodoxin oxidoreductase: LCGT_0303.
Step 4: Enzyme N6-(dihydrolipoyl)lysine => Enzyme N6-(lipoyl)lysine. Enzyme N6-(dihydrolipoyl)lysine + NAD+ <=> Enzyme N6-(lipoyl)lysine + NADH + H+ (R07618, EC 1.8.1.4). Catalysed by dihydrolipoyl dehydrogenase: LCGT_0029.

Further reactions:
* Pyruvate => (S)-2-Acetolactate. (S)-2-Acetolactate + CO2 <=> 2 Pyruvate (R00226, EC 2.2.1.6). Catalysed by acetolactate synthase I/II/III large subunit: LCGT_1004.
* 3-Methyl-2-oxobutanoic acid <=> L-Valine. L-Valine + 2-Oxoglutarate <=> 3-Methyl-2-oxobutanoic acid + L-Glutamate (R01214, EC 2.6.1.42). Catalysed by branched-chain amino acid aminotransferase: LCGT_1046.
* 2-Oxobutanoate => (S)-2-Aceto-2-hydroxybutanoate. Pyruvate + 2-Oxobutanoate <=> (S)-2-Aceto-2-hydroxybutanoate + CO2 (R08648, EC 2.2.1.6). Catalysed by acetolactate synthase I/II/III large subunit: LCGT_1004.
* (S)-3-Methyl-2-oxopentanoic acid <=> L-Isoleucine. L-Isoleucine + 2-Oxoglutarate <=> (S)-3-Methyl-2-oxopentanoic acid + L-Glutamate (R02199, EC 2.6.1.42). Catalysed by branched-chain amino acid aminotransferase: LCGT_1046.
* 2-Oxoglutarate => Succinyl-CoA. 2-Oxoglutarate + CoA + NAD+ <=> Succinyl-CoA + CO2 + NADH + H+ (R08549, EC 1.2.1.105). Catalysed by dihydrolipoyl dehydrogenase: LCGT_0029.
* 2-Oxoadipate => Glutaryl-CoA. 2-Oxoadipate + CoA + NAD+ <=> Glutaryl-CoA + CO2 + NADH + H+ (R01933, EC 1.2.1.-). Catalysed by dihydrolipoyl dehydrogenase: LCGT_0029.
* (S)-2-Acetolactate => (R)-Acetoin. (S)-2-Acetolactate <=> (R)-Acetoin + CO2 (R02948, EC 4.1.1.5). Catalysed by acetolactate decarboxylase: LCGT_0820, LCGT_0972.
* 3-Methyl-2-oxobutanoic acid => 2-Methylpropanoyl-CoA. 3-Methyl-2-oxobutanoic acid + CoA + NAD+ <=> 2-Methylpropanoyl-CoA + CO2 + NADH + H+ (R01210, EC 1.2.1.25). Catalysed by dihydrolipoyl dehydrogenase: LCGT_0029.
* 2-Oxobutanoate <=> (S)-2-Aminobutanoate. (S)-2-Aminobutanoate + 2-Oxoglutarate <=> 2-Oxobutanoate + L-Glutamate (R10991, EC 2.6.1.42). Catalysed by branched-chain amino acid aminotransferase: LCGT_1046.
* (S)-3-Methyl-2-oxopentanoic acid => (S)-2-Methylbutanoyl-CoA. (S)-3-Methyl-2-oxopentanoic acid + CoA + NAD+ <=> (S)-2-Methylbutanoyl-CoA + CO2 + NADH + H+ (R03171, EC 1.2.1.25). Catalysed by dihydrolipoyl dehydrogenase: LCGT_0029.
* 4-Methyl-2-oxopentanoate <=> L-Leucine. L-Leucine + 2-Oxoglutarate <=> 4-Methyl-2-oxopentanoate + L-Glutamate (R01090, EC 2.6.1.42). Catalysed by branched-chain amino acid aminotransferase: LCGT_1046.
* 4-Methyl-2-oxopentanoate => 3-Methylbutanoyl-CoA. 4-Methyl-2-oxopentanoate + CoA + NAD+ <=> 3-Methylbutanoyl-CoA + CO2 + NADH + H+ (R01651, EC 1.2.1.25). Catalysed by dihydrolipoyl dehydrogenase: LCGT_0029.
* Links 2-Oxo-5-methylthiopentanoic acid and Homomethionine. 2-Oxo-5-methylthiopentanoic acid + L-Amino acid <=> Homomethionine + 2-Oxo acid (R08622, EC 2.6.1.-). Catalysed by branched-chain amino acid aminotransferase: LCGT_1046.
* Links 2-Oxo-6-methylthiohexanoic acid and Dihomomethionine. 2-Oxo-6-methylthiohexanoic acid + L-Amino acid <=> Dihomomethionine + 2-Oxo acid (R08626, EC 2.6.1.-). Catalysed by branched-chain amino acid aminotransferase: LCGT_1046.

Name of this pathway: 2-Oxocarboxylic acid metabolism - Lactococcus garvieae ATCC 49156
KEGG pathway lgr01210
Class: Pathway map

Modules complete in this genome:
* Pyruvate oxidation, pyruvate => acetyl-CoA (M00307)
